Reactions with no subsystem in Shewanella oneidensis MR-1 (part 1 of 2)
Subsystem of KBase model GCF_000146165.2, a genome-scale metabolic model of Shewanella oneidensis MR-1. It holds 203 reactions and 187 genes.

reaction | equation | compartment | EC | gene rule | PMID
FACOAL160(ISO) | ATP + CoA + fa6 -> PPi + AMP + fa6coa | cytosol | 6.2.1.3 | SO_0075 and SO_1971 and SO_0355 and SO_3664 and SO_2581 | -
isohexadecanoyl-1-acylglycerol-3-phosphate O-acyltransferase | fa6coa + 1-isohexadecanoyl-sn-glycerol 3-phosphate -> CoA + H+ + 1,2-diisohexadecanoyl-sn-glycerol 3-phosphate | cytosol | 2.3.1.51 | SO_0567 and SO_0194 and SO_0347 | -
isohexadecanoyl-phosphatidate cytidylyltransferase | CTP + 1,2-diisohexadecanoyl-sn-glycerol 3-phosphate <-> PPi + H+ + CDP-1,2-diisohexadecanoylglycerol | cytosol | 2.7.7.41 | SO_1634 | -
isohexadecanoyl-CDPdiacylglycerol-serine O-phosphatidyltransferase | L-Serine + CDP-1,2-diisohexadecanoylglycerol -> CMP + 2 H+ + Diisohexadecanoylphosphatidylserine | cytosol | 2.7.8.8 | SO_2390 and SO_3575 | -
isohexadecanoyl-phosphatidylserine decarboxylase | 2 H+ + Diisohexadecanoylphosphatidylserine <-> CO2 + Diisohexadecanoylphosphatidylethanolamine | cytosol | 4.1.1.65 | SO_0590 | -
isohexadecanoyl-CDPdiacylglycerol:sn-glycerol-3-phosphate 3-phosphatidyltransferase | Glycerol-3-phosphate + CDP-1,2-diisohexadecanoylglycerol <-> CMP + Diisohexadecanoylphosphatidylglycerophosphate | cytosol | 2.7.8.5 | SO_1862 | -
isohexadecanoyl-Phosphatidylglycerophosphate phosphohydrolase | H2O + Diisohexadecanoylphosphatidylglycerophosphate -> Phosphate + H+ + Diisohexadecanoylphosphatidylglycerol | cytosol | 3.1.3.27 | SO_3463 or SO_4335 | -
isohexadecanoyl-Diacylglycerol kinase | ATP + 1,2-Diisohexadecanoyl-sn-glycerol <-> ADP + 1,2-diisohexadecanoyl-sn-glycerol 3-phosphate | cytosol | 2.7.1.107 | SO_2203 | -
isohexadecanoyl-glycerol-3-phosphate O-acyltransferase | Glycerol-3-phosphate + fa6coa -> CoA + 1-isohexadecanoyl-sn-glycerol 3-phosphate | cytosol | 2.3.1.15 | SO_4602 or (SO_1290 and SO_2779) | -
14-methyl-pentadecanoyl-ACP:[acyl-carrier-protein] transferase | CoA + 2 H+ + 14-methyl-pentadecanoyl-ACP <-> fa6coa + ACP | cytosol | 2.3.1.0 | SO_2777 | -
[Acyl-carrier-protein] acetyltransferase | CoA + Myristoyl-ACP <-> Myristoyl-CoA + ACP | cytosol | - | SO_2777 | -
myristoyl-glycerol-3-phosphate O-acyltransferase | Glycerol-3-phosphate + Myristoyl-CoA -> CoA + 1-tetradecanoyl-sn-glycerol 3-phosphate | cytosol | 2.3.1.15 | SO_4602 or (SO_1290 and SO_2779) | -
myristoyl-1-acylglycerol-3-phosphate O-acyltransferase | H+ + Myristoyl-CoA + 1-tetradecanoyl-sn-glycerol 3-phosphate -> CoA + 1,2-ditetradecanoyl-sn-glycerol 3-phosphate | cytosol | 2.3.1.51 | SO_0567 and SO_0194 and SO_0347 | -
stearyl-ACP:[acyl-carrier-protein] transferase | CoA + H+ + Octodecanoyl-ACP <-> strcoa + ACP | cytosol | 2.3.1.3 | SO_2777 | -
stearoyl-1-acylglycerol-3-phosphate O-acyltransferase | H+ + strcoa + 1-octadecanoyl-sn-glycerol 3-phosphate -> CoA + 1,2-dioctadecanoyl-sn-glycerol 3-phosphate | cytosol | 2.3.1.51 | SO_0567 and SO_0194 and SO_0347 | -
13-methyl-tetra-decanoyl-ACP:[acyl-carrier-protein] transferase | CoA + 2 H+ + 13-methyl-tetra-decanoyl-ACP <-> fa3coa + ACP | cytosol | 2.3.1.0 | SO_2777 | -
isopentadecanoyl-glycerol-3-phosphate O-acyltransferase | Glycerol-3-phosphate + fa3coa -> CoA + 1-isopentadecanoyl-sn-glycerol 3-phosphate | cytosol | 2.3.1.15 | SO_4602 or (SO_1290 and SO_2779) | -
isopentadecanoyl-1-acylglycerol-3-phosphate O-acyltransferase | fa3coa + 1-isopentadecanoyl-sn-glycerol 3-phosphate -> CoA + H+ + 1,2-diisopentadecanoyl-sn-glycerol 3-phosphate | cytosol | 2.3.1.51 | SO_0567 and SO_0194 and SO_0347 | -
isopentadecanoyl-Diacylglycerol kinase | ATP + 1,2-Diisopentadecanoyl-sn-glycerol <-> ADP + 1,2-diisopentadecanoyl-sn-glycerol 3-phosphate | cytosol | 2.7.1.107 | SO_2203 | -
isopentadecanoyl-phosphatidate cytidylyltransferase | CTP + 1,2-diisopentadecanoyl-sn-glycerol 3-phosphate <-> PPi + H+ + CDP-1,2-diisopentadecanoylglycerol | cytosol | 2.7.7.41 | SO_1634 | -
isopentadecanoyl-CDPdiacylglycerol:sn-glycerol-3-phosphate 3-phosphatidyltransferase | Glycerol-3-phosphate + CDP-1,2-diisopentadecanoylglycerol <-> CMP + Diisopentadecanoylphosphatidylglycerophosphate | cytosol | 2.7.8.5 | SO_1862 | -
isopentadecanoyl-Phosphatidylglycerophosphate phosphohydrolase | H2O + Diisopentadecanoylphosphatidylglycerophosphate -> Phosphate + H+ + Diisopentadecanoylphosphatidylglycerol | cytosol | 3.1.3.27 | SO_3463 or SO_4335 | -
isopentadecanoyl-CDPdiacylglycerol-serine O-phosphatidyltransferase | L-Serine + CDP-1,2-diisopentadecanoylglycerol -> CMP + 2 H+ + Diisopentadecanoylphosphatidylserine | cytosol | 2.7.8.8 | SO_2390 and SO_3575 | -
isopentadecanoyl-phosphatidylserine decarboxylase | 2 H+ + Diisopentadecanoylphosphatidylserine <-> CO2 + Diisopentadecanoylphosphatidylethanolamine | cytosol | 4.1.1.65 | SO_0590 | -
2-methylbutanoyl-CoA:[acyl-carrier-protein] transferase | 2-Methylbutyryl-CoA + ACP <-> CoA + H+ + 2-methylbutyryl-ACP | cytosol | 2.3.1.0 | SO_2777 | -
4-methyl-3-oxo-hexanoyl-ACP:malonyl-[acyl-carrier-protein] C-acyltransferase (decarboxylating) | Malonyl-acyl-carrierprotein- + 2-methylbutyryl-ACP -> CO2 + ACP + 4-methyl-3-oxo-hexanoyl-ACP | cytosol | 2.3.1.0 | SO_2901 and SO_2853 and SO_2778 and SO_2774 | -
2-methylpropionyl-CoA:[acyl-carrier-protein] transferase | Isobutyryl-CoA + ACP <-> CoA + H+ + isobutyryl-ACP | cytosol | 2.3.1.0 | SO_2777 | -
2-methylpropionyl-ACP:malonyl-[acyl-carrier-protein] C-acyltransferase (decarboxylating) | Malonyl-acyl-carrierprotein- + isobutyryl-ACP -> CO2 + ACP + 4-methyl-3-oxo-pentanoyl-ACP | cytosol | 2.3.1.0 | SO_2853 and SO_2774 and SO_2778 and SO_2901 | -
14-methyl-hexa-decanoyl-ACP:[acyl-carrier-protein] transferase | CoA + 2 H+ + 14-methyl-hexa-decanoyl-ACP <-> fa12coa + ACP | cytosol | 2.3.1.0 | SO_2777 | -
anteisoheptadecanoyl-1-acylglycerol-3-phosphate O-acyltransferase | fa12coa + 1-anteisoheptadecanoyl-sn-glycerol 3-phosphate -> CoA + H+ + 1,2-dianteisoheptadecanoyl-sn-glycerol 3-phosphate | cytosol | 2.3.1.51 | SO_0567 and SO_0194 and SO_0347 | -
anteisoheptadecanoyl-Diacylglycerol kinase | ATP + 1,2-Dianteisoheptadecanoyl-sn-glycerol <-> ADP + 1,2-dianteisoheptadecanoyl-sn-glycerol 3-phosphate | cytosol | 2.7.1.107 | SO_2203 | -
anteisoheptadecanoyl-phosphatidate cytidylyltransferase | CTP + 1,2-dianteisoheptadecanoyl-sn-glycerol 3-phosphate <-> PPi + H+ + CDP-1,2-dianteisoheptadecanoylglycerol | cytosol | 2.7.7.41 | SO_1634 | -
anteisoheptadecanoyl-CDPdiacylglycerol-serine O-phosphatidyltransferase | L-Serine + CDP-1,2-dianteisoheptadecanoylglycerol -> CMP + 2 H+ + Dianteisoheptadecanoylphosphatidylserine | cytosol | 2.7.8.8 | SO_2390 and SO_3575 | -
anteisoheptadecanoyl-phosphatidylserine decarboxylase | 2 H+ + Dianteisoheptadecanoylphosphatidylserine <-> CO2 + Dianteisoheptadecanoylphosphatidylethanolamine | cytosol | 4.1.1.65 | SO_0590 | -
GramNegativeBiomass auto biomass | 35.5403 H2O + 40.1102 ATP + 0.00309647 NAD + 0.00309647 NADP + 0.00309647 CoA + 0.00309647 FAD + 0.00309647 Pyridoxal phosphate + 0.00309647 S-Adenosyl-L-methionine + 0.219088 L-Glutamate + 0.00309647 Heme + 0.00309647 Mn2+ + 0.50987 Glycine + 0.00309647 Zn2+ + 0.427934 L-Alanine + 0.135407 GTP + 0.285438 L-Lysine + 0.200831 L-Aspartate + 0.00309647 GSH + 0.00309647 Sulfate + 0.246697 L-Arginine + 0.0841036 CTP + 0.219088 L-Glutamine + 0.179456 L-Serine + 0.00309647 TPP + 0.00309647 Cu2+ + 0.127801 L-Methionine + 0.0908319 UTP + 0.00309647 Ca2+ + 0.0472019 L-Tryptophan + 0.154519 L-Phenylalanine + 0.120677 L-Tyrosine + 0.0761465 L-Cysteine + 0.00309647 Tetrahydrofolate + 0.00309647 Cl- + 0.375389 L-Leucine + 0.0173351 dATP + 0.00309647 Putrescine + 0.0792636 L-Histidine + 0.184355 L-Proline + 0.200831 L-Asparagine + 0.00309647 Co2+ + 0.352233 L-Valine + 0.211073 L-Threonine + 0.00309647 Calomide + 0.00309647 10-Formyltetrahydrofolate + 0.00309647 K+ + 0.00309647 Riboflavin + 0.0147076 dGTP + 0.00309647 Mg + 0.00309647 Spermidine + 0.241799 L-Isoleucine + 0.00309647 5-Methyltetrahydrofolate + 0.0147076 dCTP + 0.0173351 TTP + 0.00309647 Siroheme + 0.0250106 Bactoprenyl diphosphate + 0.00309647 Fe2+ + 0.00309647 fe3 + 0.00309647 ACP + 0.00309647 2-Demethylmenaquinone 8 + 0.0250106 core oligosaccharide lipid A + 0.00309647 Menaquinone 8 + 0.010648 phosphatidylethanolamine dioctadecanoyl + 0.010648 Phosphatidylglycerol dioctadecanoyl + 0.00309647 Ubiquinone-8 + 0.0250106 Peptidoglycan polymer (n subunits) + 0.010648 Diisoheptadecanoylphosphatidylethanolamine + 0.010648 Dianteisoheptadecanoylphosphatidylethanolamine + 0.010648 Diisoheptadecanoylphosphatidylglycerol + 0.010648 Dianteisoheptadecanoylphosphatidylglycerol + 0.010648 Stearoylcardiolipin (B. subtilis) + 0.010648 Isoheptadecanoylcardiolipin (B. subtilis) + 0.010648 Anteisoheptadecanoylcardiolipin (B. subtilis) + Protein biosynthesis + DNA replication + RNA transcription -> 40 ADP + 39.9969 Phosphate + 0.484603 PPi + 40 H+ + 0.00309647 Dimethylbenzimidazole + 0.00309647 Cobinamide + Biomass + 0.00309647 apo-ACP + 0.0250106 Peptidoglycan polymer (n-1 subunits) | cytosol | - | - | -
Peptidoglycan subunit synthesis | Undecaprenyl-diphospho-N-acetylmuramoyl--N-acetylglucosamine-L-ala-D-glu-meso-2-6-diaminopimeloyl-D-ala-D-ala + Peptidoglycan polymer (n-1 subunits) <-> Bactoprenyl diphosphate + Peptidoglycan polymer (n subunits) | cytosol | - | SO_0633 and SO_0067 and SO_0280 | -
anteisoheptadecanoyl-CDPdiacylglycerol:sn-glycerol-3-phosphate 3-phosphatidyltransferase | Glycerol-3-phosphate + CDP-1,2-dianteisoheptadecanoylglycerol <-> CMP + Dianteisoheptadecanoylphosphatidylglycerophosphate | cytosol | 2.7.8.5 | SO_1862 | -
anteisoheptadecanoyl-Phosphatidylglycerophosphate phosphohydrolase | H2O + Dianteisoheptadecanoylphosphatidylglycerophosphate -> Phosphate + H+ + Dianteisoheptadecanoylphosphatidylglycerol | cytosol | 3.1.3.27 | SO_3463 or SO_4335 | -
anteisoheptadecanoyl-cardiolipin synthase | 2 Dianteisoheptadecanoylphosphatidylglycerol -> Glycerol + Anteisoheptadecanoylcardiolipin (B. subtilis) | cytosol | - | - | -
anteisoheptadecanoyl-glycerol-3-phosphate O-acyltransferase | Glycerol-3-phosphate + fa12coa -> CoA + 1-anteisoheptadecanoyl-sn-glycerol 3-phosphate | cytosol | 2.3.1.15 | SO_4602 or (SO_1290 and SO_2779) | -
12-methyl-tetra-decanoyl-ACP:[acyl-carrier-protein] transferase | CoA + 2 H+ + 12-methyl-tetra-decanoyl-ACP <-> fa4coa + ACP | cytosol | 2.3.1.0 | SO_2777 | -
anteisopentadecanoyl-glycerol-3-phosphate O-acyltransferase | Glycerol-3-phosphate + fa4coa -> CoA + 1-anteisopentadecanoyl-sn-glycerol 3-phosphate | cytosol | 2.3.1.15 | SO_4602 or (SO_1290 and SO_2779) | -
anteisopentadecanoyl-1-acylglycerol-3-phosphate O-acyltransferase | fa4coa + 1-anteisopentadecanoyl-sn-glycerol 3-phosphate -> CoA + H+ + 1,2-dianteisopentadecanoyl-sn-glycerol 3-phosphate | cytosol | 2.3.1.51 | SO_0567 and SO_0194 and SO_0347 | -
anteisopentadecanoyl-phosphatidate cytidylyltransferase | CTP + 1,2-dianteisopentadecanoyl-sn-glycerol 3-phosphate <-> PPi + H+ + CDP-1,2-dianteisopentadecanoylglycerol | cytosol | 2.7.7.41 | SO_1634 | -
anteisopentadecanoyl-CDPdiacylglycerol-serine O-phosphatidyltransferase | L-Serine + CDP-1,2-dianteisopentadecanoylglycerol -> CMP + 2 H+ + Dianteisopentadecanoylphosphatidylserine | cytosol | 2.7.8.8 | SO_2390 and SO_3575 | -
anteisopentadecanoyl-phosphatidylserine decarboxylase | 2 H+ + Dianteisopentadecanoylphosphatidylserine <-> CO2 + Dianteisopentadecanoylphosphatidylethanolamine | cytosol | 4.1.1.65 | SO_0590 | -
anteisopentadecanoyl-CDPdiacylglycerol:sn-glycerol-3-phosphate 3-phosphatidyltransferase | Glycerol-3-phosphate + CDP-1,2-dianteisopentadecanoylglycerol <-> CMP + Dianteisopentadecanoylphosphatidylglycerophosphate | cytosol | 2.7.8.5 | SO_1862 | -
anteisopentadecanoyl-Phosphatidylglycerophosphate phosphohydrolase | H2O + Dianteisopentadecanoylphosphatidylglycerophosphate -> Phosphate + H+ + Dianteisopentadecanoylphosphatidylglycerol | cytosol | 3.1.3.27 | SO_3463 or SO_4335 | -
anteisopentadecanoyl-Diacylglycerol kinase | ATP + 1,2-Dianteisopentadecanoyl-sn-glycerol <-> ADP + 1,2-dianteisopentadecanoyl-sn-glycerol 3-phosphate | cytosol | 2.7.1.107 | SO_2203 | -
12-methyl-tridecanoyl-ACP:[acyl-carrier-protein] transferase | CoA + 2 H+ + 12-methyl-tridecanoyl-ACP <-> fa1coa + ACP | cytosol | 2.3.1.0 | SO_2777 | -
isotetradecanoyl-1-acylglycerol-3-phosphate O-acyltransferase | fa1coa + 1-isotetradecanoyl-sn-glycerol 3-phosphate -> CoA + H+ + 1,2-diisotetradecanoyl-sn-glycerol 3-phosphate | cytosol | 2.3.1.51 | SO_0567 and SO_0194 and SO_0347 | -
isotetradecanoyl-phosphatidate cytidylyltransferase | CTP + 1,2-diisotetradecanoyl-sn-glycerol 3-phosphate <-> PPi + H+ + CDP-1,2-diisotetradecanoylglycerol | cytosol | 2.7.7.41 | SO_1634 | -
isotetradecanoyl-CDPdiacylglycerol-serine O-phosphatidyltransferase | L-Serine + CDP-1,2-diisotetradecanoylglycerol -> CMP + 2 H+ + Diisotetradecanoylphosphatidylserine | cytosol | 2.7.8.8 | SO_2390 and SO_3575 | -
isotetradecanoyl-phosphatidylserine decarboxylase | 2 H+ + Diisotetradecanoylphosphatidylserine <-> CO2 + Diisotetradecanoylphosphatidylethanolamine | cytosol | 4.1.1.65 | SO_0590 | -
isotetradecanoyl-CDPdiacylglycerol:sn-glycerol-3-phosphate 3-phosphatidyltransferase | Glycerol-3-phosphate + CDP-1,2-diisotetradecanoylglycerol <-> CMP + Diisotetradecanoylphosphatidylglycerophosphate | cytosol | 2.7.8.5 | SO_1862 | -
isotetradecanoyl-Phosphatidylglycerophosphate phosphohydrolase | H2O + Diisotetradecanoylphosphatidylglycerophosphate -> Phosphate + H+ + Diisotetradecanoylphosphatidylglycerol | cytosol | 3.1.3.27 | SO_3463 or SO_4335 | -
isotetradecanoyl-Diacylglycerol kinase | ATP + 1,2-Diisotetradecanoyl-sn-glycerol <-> ADP + 1,2-diisotetradecanoyl-sn-glycerol 3-phosphate | cytosol | 2.7.1.107 | SO_2203 | -
isotetradecanoyl-glycerol-3-phosphate O-acyltransferase | Glycerol-3-phosphate + fa1coa -> CoA + 1-isotetradecanoyl-sn-glycerol 3-phosphate | cytosol | 2.3.1.15 | SO_4602 or (SO_1290 and SO_2779) | -
15-methyl-hexa-decanoyl-ACP:[acyl-carrier-protein] transferase | CoA + 2 H+ + 15-methyl-hexa-decanoyl-ACP <-> fa11coa + ACP | cytosol | 2.3.1.0 | SO_2777 | -
isoheptadecanoyl-glycerol-3-phosphate O-acyltransferase | Glycerol-3-phosphate + fa11coa -> CoA + 1-isoheptadecanoyl-sn-glycerol 3-phosphate | cytosol | 2.3.1.15 | SO_4602 or (SO_1290 and SO_2779) | -
isoheptadecanoyl-1-acylglycerol-3-phosphate O-acyltransferase | fa11coa + 1-isoheptadecanoyl-sn-glycerol 3-phosphate -> CoA + H+ + 1,2-diisoheptadecanoyl-sn-glycerol 3-phosphate | cytosol | 2.3.1.51 | SO_0567 and SO_0194 and SO_0347 | -
isoheptadecanoyl-Diacylglycerol kinase | ATP + 1,2-Diisoheptadecanoyl-sn-glycerol <-> ADP + 1,2-diisoheptadecanoyl-sn-glycerol 3-phosphate | cytosol | 2.7.1.107 | SO_2203 | -
isoheptadecanoyl-phosphatidate cytidylyltransferase | CTP + 1,2-diisoheptadecanoyl-sn-glycerol 3-phosphate <-> PPi + H+ + CDP-1,2-diisoheptadecanoylglycerol | cytosol | 2.7.7.41 | SO_1634 | -
isoheptadecanoyl-CDPdiacylglycerol-serine O-phosphatidyltransferase | L-Serine + CDP-1,2-diisoheptadecanoylglycerol -> CMP + 2 H+ + Diisoheptadecanoylphosphatidylserine | cytosol | 2.7.8.8 | SO_2390 and SO_3575 | -
isoheptadecanoyl-phosphatidylserine decarboxylase | 2 H+ + Diisoheptadecanoylphosphatidylserine <-> CO2 + Diisoheptadecanoylphosphatidylethanolamine | cytosol | 4.1.1.65 | SO_0590 | -
isoheptadecanoyl-CDPdiacylglycerol:sn-glycerol-3-phosphate 3-phosphatidyltransferase | Glycerol-3-phosphate + CDP-1,2-diisoheptadecanoylglycerol <-> CMP + Diisoheptadecanoylphosphatidylglycerophosphate | cytosol | 2.7.8.5 | SO_1862 | -
isoheptadecanoyl-Phosphatidylglycerophosphate phosphohydrolase | H2O + Diisoheptadecanoylphosphatidylglycerophosphate -> Phosphate + H+ + Diisoheptadecanoylphosphatidylglycerol | cytosol | 3.1.3.27 | SO_3463 or SO_4335 | -
isoheptadecanoyl-cardiolipin synthase | 2 Diisoheptadecanoylphosphatidylglycerol -> Glycerol + Isoheptadecanoylcardiolipin (B. subtilis) | cytosol | - | - | -
3-methylbutanoyl-CoA:[acyl-carrier-protein] transferase | Isovaleryl-CoA + ACP <-> CoA + H+ + isovaleryl-ACP | cytosol | 2.3.1.0 | SO_2777 | -
3-methylbutanoyl-ACP:malonyl-[acyl-carrier-protein] C-acyltransferase (decarboxylating) | Malonyl-acyl-carrierprotein- + isovaleryl-ACP -> CO2 + ACP + 5-methyl-3-oxo-hexanoyl-ACP | cytosol | 2.3.1.0 | SO_2853 and SO_2774 and SO_2778 and SO_2901 | -
5-methyl-3-oxo-hexanoyl-ACP:NADP+ oxidoreductase | NADPH + H+ + 5-methyl-3-oxo-hexanoyl-ACP <-> NADP + 5-methyl-3-hydroxy-hexanoyl-ACP | cytosol | 1.1.1.0 | SO_3263 and SO_2776 | -
5-methyl-3-hydroxy-hexanoyl-ACP hydro-lyase | 5-methyl-3-hydroxy-hexanoyl-ACP -> H2O + 5-methyl-trans-hex-2-enoyl-ACP | cytosol | 4.2.1.0 | - | -
5-methyl-trans-hex-2-enoyl-ACP:NADP+ oxidoreductase (A-specific) | NADPH + H+ + 5-methyl-trans-hex-2-enoyl-ACP -> NADP + 5-methyl-hexanoyl-ACP | cytosol | 1.3.1.0 | - | -
5-methyl-hexanoyl-ACP:malonyl-[acyl-carrier-protein] C-acyltransferase (decarboxylating) | Malonyl-acyl-carrierprotein- + 5-methyl-hexanoyl-ACP -> CO2 + ACP + 7-methyl-3-oxo-octanoyl-ACP | cytosol | 2.3.1.0 | SO_2853 and SO_2778 and SO_2774 and SO_2901 | -
7-methyl-3-oxo-octanoyl-ACP:NADP+ oxidoreductase | NADPH + H+ + 7-methyl-3-oxo-octanoyl-ACP <-> NADP + 7-methyl-3-hydroxy-octanoyl-ACP | cytosol | 1.1.1.0 | SO_3263 and SO_2776 | -
7-methyl-3-hydroxy-octanoyl-ACP hydro-lyase | 7-methyl-3-hydroxy-octanoyl-ACP -> H2O + 7-methyl-trans-oct-2-enoyl-ACP | cytosol | 4.2.1.0 | - | -
7-methyl-trans-oct-2-enoyl-ACP:NADP+ oxidoreductase (A-specific) | NADPH + H+ + 7-methyl-trans-oct-2-enoyl-ACP -> NADP + 7-methyl-octanoyl-ACP | cytosol | 1.3.1.0 | - | -
7-methyl-octanoyl-ACP:malonyl-[acyl-carrier-protein] C-acyltransferase (decarboxylating) | Malonyl-acyl-carrierprotein- + 7-methyl-octanoyl-ACP -> CO2 + ACP + 9-methyl-3-oxo-decanoyl-ACP | cytosol | 2.3.1.0 | SO_2901 and SO_2778 and SO_2774 and SO_2853 | -
9-methyl-3-oxo-decanoyl-ACP:NADP+ oxidoreductase | NADPH + H+ + 9-methyl-3-oxo-decanoyl-ACP <-> NADP + 9-methyl-3-hydroxy-decanoyl-ACP | cytosol | 1.1.1.0 | SO_3263 and SO_2776 | -
9-methyl-3-hydroxy-decanoyl-ACP hydro-lyase | 9-methyl-3-hydroxy-decanoyl-ACP -> H2O + 9-methyl-trans-dec-2-enoyl-ACP | cytosol | 4.2.1.0 | - | -
9-methyl-trans-dec-2-enoyl-ACP:NAD+ oxidoreductase (A-specific) | NADH + H+ + 9-methyl-trans-dec-2-enoyl-ACP -> NAD + 9-methyl-decanoyl-ACP | cytosol | 1.3.1.0 | - | -
9-methyl-decanoyl-ACP:malonyl-[acyl-carrier-protein] C-acyltransferase (decarboxylating) | Malonyl-acyl-carrierprotein- + 9-methyl-decanoyl-ACP -> CO2 + ACP + 11-methyl-3-oxo-dodecanoyl-ACP | cytosol | 2.3.1.0 | SO_2853 and SO_2774 and SO_2778 and SO_2901 | -
11-methyl-3-oxo-dodecanoyl-ACP:NADP+ oxidoreductase | NADPH + H+ + 11-methyl-3-oxo-dodecanoyl-ACP <-> NADP + 11-methyl-3-hydroxy-dodecanoyl-ACP | cytosol | 1.1.1.0 | SO_3263 and SO_2776 | -
11-methyl-3-hydroxy-dodecanoyl-ACP hydro-lyase | 11-methyl-3-hydroxy-dodecanoyl-ACP -> H2O + 11-methyl-trans-dodec-2-enoyl-ACP | cytosol | 4.2.1.0 | - | -
11-methyl-trans-dodec-2-enoyl-ACP:NAD+ oxidoreductase (A-specific) | NADH + H+ + 11-methyl-trans-dodec-2-enoyl-ACP -> NAD + 11-methyl-dodecanoyl-ACP | cytosol | 1.3.1.0 | - | -
11-methyl-dodecanoyl-ACP:malonyl-[acyl-carrier-protein] C-acyltransferase (decarboxylating) | Malonyl-acyl-carrierprotein- + 11-methyl-dodecanoyl-ACP -> CO2 + ACP + 13-methyl-3-oxo-tetra-decanoyl-ACP | cytosol | 2.3.1.0 | SO_2853 and SO_2778 and SO_2774 and SO_2901 | -
13-methyl-3-oxo-tetra-decanoyl-ACP:NADP+ oxidoreductase | NADPH + H+ + 13-methyl-3-oxo-tetra-decanoyl-ACP <-> NADP + 13-methyl-3-hydroxy-tetra-decanoyl-ACP | cytosol | 1.1.1.0 | SO_3263 and SO_2776 | -
13-methyl-3-hydroxy-tetra-decanoyl-ACP hydro-lyase | 13-methyl-3-hydroxy-tetra-decanoyl-ACP -> H2O + 13-methyl-trans-tetra-dec-2-enoyl-ACP | cytosol | 4.2.1.0 | - | -
13-methyl-trans-tetra-dec-2-enoyl-ACP:NAD+ oxidoreductase (A-specific) | NADH + H+ + 13-methyl-trans-tetra-dec-2-enoyl-ACP -> NAD + 13-methyl-tetra-decanoyl-ACP | cytosol | 1.3.1.0 | - | -
13-methyl-tetra-decanoyl-ACP:malonyl-[acyl-carrier-protein] C-acyltransferase (decarboxylating) | Malonyl-acyl-carrierprotein- + 13-methyl-tetra-decanoyl-ACP -> CO2 + ACP + 15-methyl-3-oxo-hexa-decanoyl-ACP | cytosol | 2.3.1.0 | SO_2901 and SO_2778 and SO_2774 and SO_2853 | -
15-methyl-3-oxo-hexa-decanoyl-ACP:NADP+ oxidoreductase | NADPH + H+ + 15-methyl-3-oxo-hexa-decanoyl-ACP <-> NADP + 15-methyl-3-hydroxy-hexa-decanoyl-ACP | cytosol | 1.1.1.0 | SO_3263 and SO_2776 | -
15-methyl-3-hydroxy-hexa-decanoyl-ACP hydro-lyase | 15-methyl-3-hydroxy-hexa-decanoyl-ACP -> H2O + 15-methyl-trans-hexa-dec-2-enoyl-ACP | cytosol | 4.2.1.0 | - | -
15-methyl-trans-hexa-dec-2-enoyl-ACP:NAD+ oxidoreductase (A-specific) | NADH + H+ + 15-methyl-trans-hexa-dec-2-enoyl-ACP -> NAD + 15-methyl-hexa-decanoyl-ACP | cytosol | 1.3.1.0 | - | -
4-methyl-3-oxo-pentanoyl-ACP:NADP+ oxidoreductase | NADPH + H+ + 4-methyl-3-oxo-pentanoyl-ACP <-> NADP + 4-methyl-3-hydroxy-pentanoyl-ACP | cytosol | 1.1.1.0 | SO_3263 and SO_2776 | -
4-methyl-3-oxo-hexanoyl-ACP:NADP+ oxidoreductase | NADPH + H+ + 4-methyl-3-oxo-hexanoyl-ACP <-> NADP + 4-methyl-3-hydroxy-hexanoyl-ACP | cytosol | 1.1.1.0 | SO_3263 and SO_2776 | -